# Phosphatidylcholine Biosynthesis PC(14:0/20:0) (SMP0086743, PW087762)

Organism: Rattus norvegicus
Category: Metabolite Pathway / Metabolic

## Description
Phosphatidylcholines (PC) are a class of phospholipids that incorporate a phosphocholine headgroup into a diacylglycerol backbone. They are the most abundant phospholipid in eukaryotic cell membranes and has both structural and signalling roles. In eukaryotes, there exist two phosphatidylcholine biosynthesis pathways: the Kennedy pathway and the methylation pathway. The Kennedy pathway begins with the direct phosphorylation of free choline into phosphocholine followed by conversion into CDP-choline and subsequently phosphatidylcholine. It is the major synthesis route in animals. The methylation pathway involves the 3 successive methylations of phosphatidylethanolamine to form phosphatidylcholine. The first reaction of the Kennedy pathway involves the cytosol-localized enzyme choline/ethanolamine kinase catalyzing the conversion of choline into phosphocholine. Second, choline-phosphate cytidylyltransferase, localized to the endoplasmic reticulum membrane, catalyzes the conversion of phosphocholine to CDP-choline. Last, choline/ethanolaminephosphotransferase catalyzes phosphatidylcholine biosynthesis from CDP-choline. It requires either magnesium or manganese ions as cofactors. A parallel Kennedy pathway forms phosphatidylethanolamine from ethanolamine - the only difference being a different enzyme, ethanolamine-phosphate cytidylyltransferase, catalyzing the second step. Phosphatidylethanolamine is also synthesized from phosphatidylserine in the mitochondrial membrane by phosphatidylserine decarboxylase. Phosphatidylethanolamine funnels into the methylation pathway in which phosphatidylethanolamine N-methyltransferase (PEMT) then catalyzes three sequential N-methylation steps to convert phosphatidylethanolamine to phosphatidylcholine. PEMT uses S-adenosyl-L-methionine as a methyl donor.

## Proteins
Phosphatidylethanolamine N-methyltransferase (Pemt, Q08388); Phosphatidylserine decarboxylase proenzyme, mitochondrial (Pisd, D3ZAW2); Choline-phosphate cytidylyltransferase A (Pcyt1a, P19836); Ethanolamine-phosphate cytidylyltransferase (Pcyt2, O88637); Choline kinase alpha (Chka, Q01134); Cholinephosphotransferase 1 (Chpt1, Q66H21)

## Metabolites
Adenosine diphosphate; Adenosine triphosphate; CDP-Choline; CDP-Ethanolamine; Carbon dioxide; Choline; Cytidine monophosphate; Cytidine triphosphate; DG(14:0/20:0/0:0); Ethanolamine; Hydrogen Ion; O-Phosphoethanolamine; PC(14:0/20:0); PE(14:0/20:0); PE-NMe(14:0/20:0); PE-NMe2(14:0/20:0); PS(14:0/20:0); Phosphorylcholine; Pyrophosphate; S-Adenosylhomocysteine; S-Adenosylmethionine

## Steps
1. PS(14:0/20:0) => PE(14:0/20:0) + Carbon dioxide; enzyme: Phosphatidylserine decarboxylase proenzyme, mitochondrial (Pisd)
2. Transport: PE(14:0/20:0) [Endoplasmic Reticulum Membrane] => PE(14:0/20:0) [Mitochondrial membrane]
3. Transport: PE(14:0/20:0) [Mitochondrial Inner Membrane] => PE(14:0/20:0) [Mitochondrial membrane]
4. PE(14:0/20:0) + S-Adenosylmethionine => S-Adenosylhomocysteine + PE-NMe(14:0/20:0); enzyme: Phosphatidylethanolamine N-methyltransferase (Pemt)
5. PE-NMe(14:0/20:0) + S-Adenosylmethionine => S-Adenosylhomocysteine + PE-NMe2(14:0/20:0); enzyme: Phosphatidylethanolamine N-methyltransferase (Pemt); EC 2.1.1.71
6. PE-NMe2(14:0/20:0) + S-Adenosylmethionine => S-Adenosylhomocysteine + PC(14:0/20:0); enzyme: Phosphatidylethanolamine N-methyltransferase (Pemt); EC 2.1.1.71
7. Transport: PC(14:0/20:0) [Endoplasmic Reticulum Membrane] => PC(14:0/20:0) [Mitochondrial membrane]
8. Ethanolamine + Adenosine triphosphate => Adenosine diphosphate + Hydrogen Ion + O-Phosphoethanolamine; enzyme: Choline/ethanolamine kinase (Chka); EC 2.7.1.82
9. Cytidine triphosphate + O-Phosphoethanolamine => CDP-Ethanolamine + Pyrophosphate; enzyme: Ethanolamine-phosphate cytidylyltransferase (Pcyt2); EC 2.7.7.14
10. CDP-Ethanolamine + DG(14:0/20:0/0:0) => Cytidine monophosphate + PE(14:0/20:0); enzyme: Cholinephosphotransferase 1 (Chpt1)
11. Choline + Adenosine triphosphate => Adenosine diphosphate + Phosphorylcholine; enzyme: Choline/ethanolamine kinase (Chka)
12. Cytidine triphosphate + Phosphorylcholine => CDP-Choline + Pyrophosphate; enzyme: Choline-phosphate cytidylyltransferase (Pcyt1a); EC 2.7.7.15
13. DG(14:0/20:0/0:0) + CDP-Choline => Cytidine monophosphate + PC(14:0/20:0) + Hydrogen Ion; enzyme: Cholinephosphotransferase 1 (Chpt1)

## References
PMID 10493918, PMID 15489334, PMID 22673903, PMID 2166941, PMID 8381041